One subsystem of AGORA2 Escherichia coli O104 H4 str 11 4632 C3, a genome-scale metabolic model of Escherichia coli O104 H4 str 11 4632 C3, version 2.01: 25 reactions and 29 genes.

1. Amylomaltase (maltotriose), EC 2.4.1.25
   Maltose + maltotriose => D-glucose + Maltotetraose  (cytosol)
   Genes: EUMG_RS14855

2. beta-glucosidase (methyl-alpha-D-glucoside), EC 3.2.1.21
   Water + alpha-Methyl-D-glucoside <=> D-glucose + methanol  (cytosol)
   Genes: WP_000871517.1

3. beta-glucosidase, EC 3.2.1.21
   Water + beta-Methylglucoside <=> D-glucose + methanol  (cytosol)
   Genes: WP_000871517.1

4. Maltose phosphorylase, EC 2.4.1.8
   Maltose + hydrogenphosphate <=> beta D-Glucose 1-phosphate + D-glucose  (cytosol)
   Genes: EUMG_RS01835 and EUMG_RS01835

5. alpha,alpha-Trehalose:orthophosphate beta-D-glucosyltransferase, EC 2.4.1.64
   hydrogenphosphate + Trehalose <=> beta D-Glucose 1-phosphate + D-glucose  (cytosol)
   Genes: EUMG_RS01835 and EUMG_RS01835

6. Sucrose:sucrose 1F-beta-D-fructosyltransferase
   2 Sucrose <=> 1F-beta-D-Fructosylsucrose + D-glucose  (cytosol)
   Genes: EUMG_RS04595 or WP_001297200.1

7. Amylomaltase (maltotetraose), EC 2.4.1.25
   Maltose + Maltotetraose => D-glucose + maltopentaose  (cytosol)
   Genes: EUMG_RS14855

8. Amylomaltase (maltopentaose), EC 2.4.1.25
   Maltose + maltopentaose => D-glucose + Maltohexaose  (cytosol)
   Genes: EUMG_RS14855

9. Amylomaltase (maltohexaose), EC 2.4.1.25
   Maltose + Maltohexaose => D-glucose + maltoheptaose  (cytosol)
   Genes: EUMG_RS14855

10. Maltodextrin phosphorylase (maltoheptaose), EC 2.4.1.1
   maltoheptaose + hydrogenphosphate <=> D-Glucose 1-phosphate + Maltohexaose  (cytosol)
   Genes: WP_000081909.1 or EUMG_RS14850

11. 3 phospho D glyceroyl phosphate alpha D glucose 1 phosphate 6 phosphotransferase
   3-Phospho-D-glyceroyl phosphate + D-Glucose 1-phosphate <=> 3-Phospho-D-glycerate + Alpha-D-Glucose 1,6-bisphosphate  (cytosol)
   Genes: EUMG_RS11915

12. Maltodextrin phosphorylase (maltopentaose), EC 2.4.1.1
   maltopentaose + hydrogenphosphate <=> D-Glucose 1-phosphate + Maltotetraose  (cytosol)
   Genes: WP_000081909.1 or EUMG_RS14850

13. Maltodextrin phosphorylase (maltohexaose), EC 2.4.1.1
   Maltohexaose + hydrogenphosphate <=> D-Glucose 1-phosphate + maltopentaose  (cytosol)
   Genes: EUMG_RS14850 or WP_000081909.1

14. 1,4-beta-D-Glucan glucohydrolase, EC 3.2.1.21
   cellobiose + Water => 2 D-glucose  (cytosol)
   Genes: WP_000871517.1

15. beta-glucoside kinase, cellobiose kinase
   ATP + cellobiose => 6-Phospho-beta-D-glucosyl-(1,4)-D-glucose + ADP + proton  (cytosol)
   Genes: WP_001116554.1 or EUMG_RS03045

16. glycogen synthase (ADPGlc), EC 2.4.1.21
   ADP alpha-D-glucoside(2-) => ADP + Glycogen + proton  (cytosol)
   Genes: EUMG_RS14780

17. glycogen phosphorylase
   Glycogen + hydrogenphosphate => D-Glucose 1-phosphate  (cytosol)
   Genes: (WP_000081909.1 or EUMG_RS14850) or (EUMG_RS14785 or WP_000993449.1)

18. Alpha-Glucosidase, EC 3.2.1.20
   Water + Maltose => 2 D-glucose  (cytosol)
   Genes: WP_000695479.1 or EUMG_RS07340 or (WP_000649004.1 or EUMG_RS05870)

19. maltose-6-phosphate hydrolase, EC 3.2.1.122
   Water + Maltose 6-phosphate => D-Glucose 6-phosphate + D-glucose  (cytosol)

20. alpha,alpha-trehalose-phosphate synthase (UDP-forming), EC 2.4.1.15
   D-Glucose 6-phosphate + UDPglucose => proton + alpha,alpha-Trehalose 6-phosphate + UDP  (cytosol)
   Genes: EUMG_RS22760

21. trehalose-6-phosphate hydrolase, EC 3.2.1.93
   Water + alpha,alpha-Trehalose 6-phosphate => D-Glucose 6-phosphate + D-glucose  (cytosol)
   Genes: EUMG_RS10145

22. trehalose-phosphatase, EC 3.1.3.12
   Water + alpha,alpha-Trehalose 6-phosphate => hydrogenphosphate + Trehalose  (cytosol)
   Genes: EUMG_RS22755

23. Alpha, Alpha-Trehalase, EC 3.2.1.28
   Water + Trehalose => 2 D-glucose  (cytosol)
   Genes: (WP_000841714.1 or WP_000934203.1 or EUMG_RS02710) or EUMG_RS14205 or (EUMG_RS24650 or WP_000945924.1)

24. maltose O-acetyltransferase, EC 2.3.1.79
   Acetyl-CoA + Maltose <=> Acetyl-maltose + Coenzyme A  (cytosol)
   Genes: WP_000102564.1 or EUMG_RS07055

25. UDPglucose Pyrophosphohydrolase, EC 3.6.1.45, 3.6.1.8, 3.6.1.9
   Water + UDPglucose => D-Glucose 1-phosphate + 2 proton + UMP  (cytosol)
   Genes: EUMG_RS06950

Genes: EUMG_RS14855, WP_000871517.1, WP_001116554.1, EUMG_RS03045, EUMG_RS11915, WP_000081909.1, EUMG_RS14850, EUMG_RS14785, WP_000993449.1, EUMG_RS14780, WP_000695479.1, EUMG_RS07340, WP_000649004.1, EUMG_RS05870, WP_000102564.1, EUMG_RS07055, EUMG_RS01835, EUMG_RS04595, WP_001297200.1, EUMG_RS10145, EUMG_RS22755, EUMG_RS22760, WP_000841714.1, WP_000934203.1, EUMG_RS02710, EUMG_RS14205, EUMG_RS24650, WP_000945924.1, EUMG_RS06950

Subsystem: Starch and sucrose metabolism